# Galactose metabolism - Pseudomonas aeruginosa DK2
KEGG pathway pdk00052
Organism: Pseudomonas aeruginosa DK2 (Prokaryotes > Bacteria > other Gammaproteobacteria > Pseudomonas)
Projected from a reference pathway through KEGG orthologs, so not all of it need apply to this organism.
Class: Metabolism > Carbohydrate metabolism

[Reactions]
  UDP-alpha-D-galactose <=> UDP-glucose. UDP-glucose <=> UDP-alpha-D-galactose (R00291, EC 5.1.3.2). Catalysed by UDP-glucose 4-epimerase: PADK2_03985.
  alpha-D-Glucose <=> alpha-D-Glucose 6-phosphate. ATP + alpha-D-Glucose <=> ADP + alpha-D-Glucose 6-phosphate (R01786, EC 2.7.1.2). Catalysed by glucokinase: glk (PADK2_08365).
  D-Glucose 1-phosphate <=> UDP-glucose. UTP + D-Glucose 1-phosphate <=> Diphosphate + UDP-glucose (R00289, EC 2.7.7.9). Catalysed by UTP--glucose-1-phosphate uridylyltransferase: PADK2_15530.
  D-Glucose 1-phosphate <=> alpha-D-Glucose 6-phosphate (R00959, EC 5.4.2.2). Catalysed by phosphomannomutase / phosphoglucomutase: PADK2_28345.
